One subsystem of AGORA2 Salmonella enterica subsp enterica serovar Enteritidis str 08 0627, a genome-scale metabolic model of Salmonella enterica subsp enterica serovar Enteritidis str 08 0627, version 2.01: 16 reactions and 16 genes.

reaction | equation | compartment | EC | gene rule | PMID
N-Acetylglucosamine Kinase | N-acetyl-D-glucosamine + ATP => N-acetyl-D-glucosamine 6-phosphate(2-) + ADP + proton | cytosol | 2.7.1.59 | - | -
N-Acetylglucosamine-6-Phosphate Deacetylase | N-acetyl-D-glucosamine 6-phosphate(2-) + Water => Acetate + D-Glucosamine 6-phosphate | cytosol | 3.5.1.25 | YS7_RS0103070 | -
Glucosamine-6-Phosphate Deaminase | D-Glucosamine 6-phosphate + Water => D-Fructose 6-phosphate + Ammonium | cytosol | 3.5.99.6 | YS7_RS0103065 | -
Glutamine-Fructose-6-Phosphate Transaminase | D-Fructose 6-phosphate + L-glutamine => D-Glucosamine 6-phosphate + L-glutamate | cytosol | 2.6.1.16 | 1182761.3.3062.peg or 1182761.3.4331.peg | -
N-acetylmannosamine 6-phosphate epimerase | N-acetyl-D-mannosamine 6-phosphate(2-) <=> N-acetyl-D-glucosamine 6-phosphate(2-) | cytosol | 5.1.3.9 | YS7_RS0116035 or YS7_RS0106700 | -
N-Acetylneuraminate lyase | N-acetylneuraminate => N-acetyl-D-mannosamine + Pyruvate | cytosol | 4.1.3.3 | YS7_RS0116045 | -
N-Acetyl-D-Mannosamine Kinase | N-acetyl-D-mannosamine + ATP => N-acetyl-D-mannosamine 6-phosphate(2-) + ADP + proton | cytosol | 2.7.1.60 | YS7_RS0116030 | -
UDP-N-acetyl-D-glucosamine 2-epimerase (Hydrolysis) | Water + UDP-N-acetyl-alpha-D-glucosamine(2-) <=> N-acetyl-D-mannosamine + proton + UDP | cytosol | 3.2.1.183, 5.1.3.14, 5.1.3.7 | YS7_RS0121015 | -
CDPglucose 4,6-hydro-lyase | CDPglucose => CDP-4-dehydro-6-deoxy-D-glucose + Water | cytosol | 4.2.1.45 | YS7_RS0122060 | -
Hexokinase (D-Glucosamine:ATP) | ATP + D-Glucosamine => ADP + D-Glucosamine 6-phosphate + proton | cytosol | 2.7.1.1, 2.7.1.8 | - | -
UDP-N-Acetylglucosamine Diphosphorylase | N-Acetyl-D-glucosamine 1-phosphate + proton + UTP => Diphosphate + UDP-N-acetyl-alpha-D-glucosamine(2-) | cytosol | 2.7.7.23 | 1182761.3.4332_5_4.peg | -
UDP-N-acetylglucosamine 2-epimerase | UDP-N-acetyl-alpha-D-glucosamine(2-) <=> UDP-N-acetyl-D-mannosamine | cytosol | 5.1.3.14 | YS7_RS0121015 | -
UDP-N-acetyl-D-mannosamine oxidoreductase | Water + 2 Nicotinamide adenine dinucleotide + UDP-N-acetyl-D-mannosamine => 3 proton + 2 Nicotinamide adenine dinucleotide - reduced + UDP-N-acetyl-D-mannosaminouronate | cytosol | 1.1.1.336 | YS7_RS0121020 | -
UDP-N-Acetylglucosamine 4-Epimerase | UDP-N-acetyl-alpha-D-glucosamine(2-) <=> UDP-N-acetyl-D-galactosamine(2-) | cytosol | 5.1.3.7 | YS7_RS0108105 or (YS7_RS0122050 or YS7_RS0108105) | -
UDP-N-acetylglucosamine acyltransferase | (R)-3-Hydroxytetradecanoyl-[acyl-carrier protein] + UDP-N-acetyl-alpha-D-glucosamine(2-) <=> acyl carrier protein + UDP-3-O-(3-hydroxytetradecanoyl)-N-acetylglucosamine | cytosol | 2.3.1.129 | YS7_RS0120330 | -
UDP-N-acetylglucosamine 1-carboxyvinyltransferase (EC 2.5.1.7) | Phosphoenolpyruvate + UDP-N-acetyl-alpha-D-glucosamine(2-) <=> hydrogenphosphate + UDP-N-acetyl-3-O-(1-carboxyvinyl)-D-glucosamine | cytosol | 2.5.1.7 | YS7_RS0115875 | -

Subsystem: Aminosugar metabolism